PC (cumbof/muODE): pyruvate fermentation to butanol I
Organism: an organism or community that the file does not name
3 reactions and 2 genes.

reaction | equation | compartment | EC | gene rule | PMID
Glycerol:NADP+ oxidoreductase | NADP + Glycerol <-> H+ + NADPH + D-Glyceraldehyde | cytosol | 1.1.1.21 | CP102288_1_915 | -
pyruvate ferredoxin oxidoreductase | CO2 + H+ + Acetyl-CoA + 2 Reducedferredoxin <-> Pyruvate + CoA + 2 Oxidizedferredoxin | cytosol | 1.2.7.1 | - | -
Butyryl-CoA dehydrogenase (Etf complex) | 2 NADH + 2 Oxidizedferredoxin + Crotonyl-CoA -> 2 NAD + Butyryl-CoA + 2 Reducedferredoxin | cytosol | 1.3.1.109 | CP102288_1_1693 | -

Genes: CP102288_1_915, CP102288_1_1693